Isoquinoline alkaloid biosynthesis in Streptococcus salivarius (strain JIM8777)
Subsystem of Path2Models BMID000000142064, a genome-scale metabolic model of Streptococcus salivarius (strain JIM8777). It holds 2 reactions and 1 gene.
The model assigns no subsystems; reactions are grouped by the KEGG pathway of their KEGG reaction, so a group may be only a fragment of its pathway. Arrows are two-way because the pipeline did not curate directions.

reaction | equation | compartment | EC | gene rule | PMID
MNXR32524_i: L-tyrosine:2-oxoglutarate aminotransferase | 2-oxoglutarate + L-tyrosine zwitterion <-> 3-(4-hydroxyphenyl)pyruvate + L-glutamate | intracellular | 2.6.1.1, 2.6.1.5, 2.6.1.57, 2.6.1.9 | hisC | -
MNXR14134_i: L-Tyrosine:oxygen oxidoreductase (deaminating) | H(+) + H2O + dioxygen + L-tyrosine zwitterion <-> H(+) + NH4(+) + 3-(4-hydroxyphenyl)pyruvate + hydrogen peroxide | intracellular | 1.4.3.2 | hisC | -